One subsystem of KBase model GCF_000238215.1, a genome-scale metabolic model of Tannerella forsythia 92A2: 6 reactions and 5 genes.
The model file names no subsystems; reactions are grouped by the subsystem or pathway that their identifiers have in BiGG, VMH, KEGG or MetaCyc, so a group may be only a fragment of its pathway.

- 1-deoxy-D-xylulose5-phosphate + 3-Amino-2-oxopropyl phosphate → 2 H2O + Phosphate + H+ + Pyridoxine phosphate in the cytosol. pyridoxine 5'-phosphate synthase (EC 2.6.99.2), encoded by BFO_RS12885.
- H2O + NAD + D-Erythrose4-phosphate → NADH + 2 H+ + 4-Phosphoerythronate in the cytosol. D-erythrose 4-phosphate:NAD+ oxidoreductase (EC 1.2.1.72), encoded by gap.
- NAD + 4-Phosphoerythronate ⇌ NADH + H+ + 2-Oxo-3-hydroxy-4-phosphobutanoate in the cytosol. 4-phospho-D-erythronate:NAD+ 2-oxidoreductase (EC 1.1.1.290), encoded by BFO_RS02000.
- 2-Oxoglutarate + 4-(Phosphonooxy)-threonine ⇌ L-Glutamate + 2-Oxo-3-hydroxy-4-phosphobutanoate in the cytosol. O-Phospho-4-hydroxy-L-threonine:2-oxoglutarate aminotransferase (EC 2.6.1.52), encoded by serC.
- NAD + 4-(Phosphonooxy)-threonine ⇌ NADH + H+ + 2-Amino-3-oxo-4-phosphonooxybutyrate in the cytosol. NAD-dependent threonine 4-phosphate dehydrogenase (EC 1.1.1.262), encoded by pdxA.
- L-Glutamine + Glyceraldehyde3-phosphate + D-Ribulose5-phosphate → 3 H2O + Phosphate + Pyridoxal phosphate + L-Glutamate + H+ in the cytosol. Pyridoxal 5-phosphate synthase, no gene assigned.

Genes: BFO_RS12885, gap, pdxA, BFO_RS02000, serC

Subsystem: Vitamin B6 metabolism